# Cardiolipin Biosynthesis CL(8:0/15:0/i-20:0/21:0) (PW316738)

Organism: Mus musculus
Category: Metabolic
Propagated by homology from PW233686

## Summary
Cardiolipin (CL) is an important component of the inner mitochondrial membrane where it constitutes about 20% of the total lipid composition. It is essential for the optimal function of numerous enzymes that are involved in mitochondrial energy metabolism (Wikipedia). Cardiolipin biosynthesis occurs mainly in the mitochondria, but there also exists an alternative synthesis route for CDP-diacylglycerol that takes place in the endoplasmic reticulum. This second route may supplement this pathway. All membrane-localized enzymes are coloured dark green in the image. First, dihydroxyacetone phosphate (or glycerone phosphate) from glycolysis is used by the cytosolic enzyme glycerol-3-phosphate dehydrogenase [NAD(+)] to synthesize sn-glycerol 3-phosphate. Second, the mitochondrial outer membrane enzyme glycerol-3-phosphate acyltransferase esterifies an acyl-group to the sn-1 position of sn-glycerol 3-phosphate to form 1-acyl-sn-glycerol 3-phosphate (lysophosphatidic acid or LPA). Third, the enzyme 1-acyl-sn-glycerol-3-phosphate acyltransferase converts LPA into phosphatidic acid (PA or 1,2-diacyl-sn-glycerol 3-phosphate) by esterifying an acyl-group to the sn-2 position of the glycerol backbone. PA is then transferred to the inner mitochondrial membrane to continue cardiolipin synthesis. Fourth, magnesium-dependent phosphatidate cytidylyltransferase catalyzes the conversion of PA into CDP-diacylglycerol. Fifth, CDP-diacylglycerol--glycerol-3-phosphate 3-phosphatidyltransferase synthesizes phosphatidylglycerophosphate (PGP). Sixth, phosphatidylglycerophosphatase and protein-tyrosine phosphatase dephosphorylates PGP to form phosphatidylglycerol (PG). Last, cardiolipin synthase catalyzes the synthesis of cardiolipin by transferring a phosphatidyl group from a second CDP-diacylglycerol to PG. It requires a divalent metal cation cofactor.

## Reactions among these elements
1. Dihydroxyacetone phosphate + NADH => Glycerol 3-phosphate + NAD; catalysed by Glycerol-3-phosphate dehydrogenase [NAD(+)], cytoplasmic (Gpd1)
2. Octanoyl-CoA + Glycerol 3-phosphate => Coenzyme A + LysoPA(8:0/0:0); catalysed by Glycerol-3-phosphate acyltransferase (Gpam)
3. LysoPA(8:0/0:0) + Pentadecanoyl-CoA => Coenzyme A + PA(8:0/15:0); catalysed by 1-Acyl-sn-glycerol-3-phosphate acyltransferase epsilon

## Proteins
Glycerol-3-phosphate dehydrogenase [NAD(+)], cytoplasmic (Gpd1, P13707); Glycerol-3-phosphate dehydrogenase [NAD(+)], cytoplasmic (Gpd1, Q5DTS5); 1-Acyl-sn-glycerol-3-phosphate acyltransferase epsilon (Agpat5, Q9D1E8); 1-acyl-sn-glycerol-3-phosphate acyltransferase epsilon (Agpat5, Q8CGN6); Phosphatidate cytidylyltransferase 2 (Cds2, Q99L43); Phosphatidate cytidylyltransferase 2 (Cds2, Q6NSU1); CDP-diacylglycerol--glycerol-3-phosphate 3-phosphatidyltransferase, mitochondrial (Pgs1, Q8BHF7); CDP-diacylglycerol--glycerol-3-phosphate 3-phosphatidyltransferase, mitochondrial (Pgs1, Q8R4R7); Phosphatidylglycerophosphatase and protein-tyrosine phosphatase 1 (Ptpmt1, Q66GT5); Phosphatidylglycerophosphatase and protein-tyrosine phosphatase 1 (Ptpmt1, Q9D622); Glycerol-3-phosphate acyltransferase; Cardiolipin synthase

## Genes in the diagram
Gpam, Crls1

## Metabolites
Coenzyme A; Cytidine monophosphate; Cytidine triphosphate; Dihydroxyacetone phosphate; Glycerol 3-phosphate; Hydrogen Ion; LysoPA(8:0/0:0); NAD; NADH; Octanoyl-CoA; PA(8:0/15:0); Pentadecanoyl-CoA; PG(16:0/16:0); Phosphate; Pyrophosphate; Water